Path2Models BMID000000141227: Carbon fixation pathways in prokaryotes
Organism: Coxiella burnetii (strain CbuG_Q212)
25 reactions and 41 genes.
The model assigns no subsystems; reactions are grouped by the KEGG pathway of their KEGG reaction, so a group may be only a fragment of its pathway. Arrows are two-way because the pipeline did not curate directions.

1. Succinate:CoA ligase (ADP-forming), EC 6.2.1.4, 6.2.1.5
   ADP + phosphate + succinyl-CoA(5-) <=> CoA + succinate(2-) + ATP  (intracellular)
   Genes: CbuG_0616 or CbuG_0617
   KEGG R00405

2. Succinate:(acceptor) oxidoreductase, EC 1.3.5.1, 1.3.99.1
   H(+) + succinate(2-) + FAD <=> H(+) + FADH2 + fumarate(2-)  (intracellular)
   Genes: CbuG_0610 or CbuG_0611 or CbuG_0612 or CbuG_0613
   KEGG R00408

3. (S)-malate hydro-lyase (fumarate-forming), EC 4.2.1.2
   H2O + fumarate(2-) <=> (S)-malate  (intracellular)
   Genes: CbuG_0907 or MetaCyc_GC8S_905_MONOMER
   KEGG R01082

4. (S)-malate:NAD+ oxidoreductase, EC 1.1.1.299, 1.1.1.37, 1.1.1.38
   H(+) + NADH(2-) + oxaloacetate <=> NAD(+) + (S)-malate  (intracellular)
   Genes: CbuG_0769 or MetaCyc_GC8S_767_MONOMER
   KEGG R00342

5. succinyl-CoA:malate CoA-transferase, EC 2.8.3.-
   succinyl-CoA(5-) + (S)-malate <=> (S)-malyl-CoA + succinate(2-)  (intracellular)
   Genes: CbuG_0616 or CbuG_0617
   KEGG R00406

6. (S)-3-Hydroxybutanoyl-CoA:NAD+ oxidoreductase, EC 1.1.1.157, 1.1.1.211, 1.1.1.35
   H(+) + NADH(2-) + acetoacetyl-CoA(4-) <=> (S)-3-hydroxybutanoyl-CoA(4-) + NAD(+)  (intracellular)
   Genes: CbuG_1422
   KEGG R01975

7. (S)-3-Hydroxybutanoyl-CoA hydro-lyase, EC 4.2.1.-, 4.2.1.116, 4.2.1.17, 4.2.1.55
   H2O + crotonoyl-CoA(4-) <=> (S)-3-hydroxybutanoyl-CoA(4-)  (intracellular)
   Genes: CbuG_1422
   KEGG R03026

8. 5-methyltetrahydrofolate:NAD+ oxidoreductase, EC 1.5.1.20
   H(+) + NADH(2-) + (6R)-5,10-methylenetetrahydrofolate <=> 5-methyltetrahydrofolate(2-) + NAD(+)  (intracellular)
   Genes: CbuG_2052 or MetaCyc_GC8S_2047_MONOMER
   KEGG R07168

9. isocitrate hydro-lyase (cis-aconitate-forming), EC 4.2.1.3
   H2O + cis-aconitate(3-) <=> isocitrate(3-)  (intracellular)
   Genes: CbuG_0101
   KEGG R01900

10. Isocitrate:NADP+ oxidoreductase (decarboxylating), EC 1.1.1.42
   CO(2) + 2-oxoglutarate + NADPH <=> NADP(+) + isocitrate(3-)  (intracellular)
   Genes: CbuG_0809
   KEGG R00267

11. 5,10-methylenetetrahydrofolate:NADP+ oxidoreductase, EC 1.5.1.5
   (6R)-5,10-methylenetetrahydrofolate + NADP(+) <=> (6R)-5,10-methenyltetrahydrofolate + NADPH  (intracellular)
   Genes: CbuG_1693 or MetaCyc_GC8S_1689_MONOMER
   KEGG R01220

12. 5,10-Methenyltetrahydrofolate 5-hydrolase (decyclizing), EC 3.5.4.9, 6.3.4.3
   H2O + (6R)-5,10-methenyltetrahydrofolate <=> H(+) + 10-formyltetrahydrofolate(2-)  (intracellular)
   Genes: CbuG_1693 or MetaCyc_GC8S_1689_MONOMER
   KEGG R01655

13. Formate:tetrahydrofolate ligase (ADP-forming), EC 3.5.4.9, 6.3.4.3
   ATP + formate + (6S)-5,6,7,8-tetrahydrofolate <=> 10-formyltetrahydrofolate(2-) + ADP + phosphate  (intracellular)
   Genes: CbuG_0118 or CbuG_1670 or MetaCyc_GC8S_1689_MONOMER
   KEGG R00943

14. citrate hydro-lyase (cis-aconitate-forming), EC 4.2.1.3, 4.2.1.4
   H2O + cis-aconitate(3-) <=> citrate  (intracellular)
   Genes: CbuG_0101 or MetaCyc_GC8S_101_MONOMER
   KEGG R01325

15. acetyl-CoA:oxaloacetate C-acetyltransferase [(pro-S)-carboxymethyl-forming, ADP-phosphorylating], EC 2.3.3.8, 4.1.3.6
   CoA + citrate + ATP <=> acetyl-CoA(4-) + oxaloacetate + ADP + phosphate  (intracellular)
   Genes: CbuG_0605 or CbuG_1635
   KEGG R00352

16. Acetyl-CoA:acetyl-CoA C-acetyltransferase, EC 2.3.1.16, 2.3.1.9
   CoA + acetoacetyl-CoA(4-) <=> 2 acetyl-CoA(4-)  (intracellular)
   Genes: CbuG_1031 or CbuG_1424
   KEGG R00238

17. Acetyl-CoA:carbon-dioxide ligase (ADP-forming), EC 6.4.1.2
   H(+) + malonyl-CoA(5-) + ADP + phosphate <=> acetyl-CoA(4-) + ATP + bicarbonate  (intracellular)
   Genes: CbuG_0106 or CbuG_0107 or CbuG_0499 or CbuG_1109
   KEGG R00742

18. pyruvate:ferredoxin 2-oxidoreductase (CoA-acetylating), EC 1.2.7.-, 1.2.7.1
   H(+) + CO(2) + reduced ferredoxin + acetyl-CoA(4-) <=> CoA + oxidized ferredoxin + pyruvate  (intracellular)
   Genes: CbuG_1309 or CbuG_1310 or CbuG_1364 or CbuG_1365 or CbuG_1366 or CbuG_1549 or CbuG_1550 or CbuG_1551
   KEGG R01196

19. 2-oxoglutarate:ferredoxin oxidoreductase (decarboxylating), EC 1.2.7.3
   2 H(+) + CO(2) + 2 reduced ferredoxin + succinyl-CoA(5-) <=> CoA + 2 oxidized ferredoxin + 2-oxoglutarate  (intracellular)
   Genes: CbuG_0614 or CbuG_0615 or CbuG_1549
   KEGG R01197

20. ATP:pyruvate,water phosphotransferase, EC 2.7.9.2
   H2O + pyruvate + ATP <=> 2 H(+) + AMP + phosphoenolpyruvate + phosphate  (intracellular)
   Genes: CbuG_0160
   KEGG R00199

21. phosphate:oxaloacetate carboxy-lyase (adding phosphate;phosphoenolpyruvate-forming), EC 4.1.1.31
   H(+) + oxaloacetate + phosphate <=> CO(2) + H2O + phosphoenolpyruvate  (intracellular)
   Genes: CbuG_2094
   KEGG R00345

22. acetyl-CoA:phosphate acetyltransferase, EC 2.3.1.8
   CoA + acetyl phosphate(2-) <=> acetyl-CoA(4-) + phosphate  (intracellular)
   KEGG R00230

23. Acetate:CoA ligase (AMP-forming), EC 6.2.1.1
   diphosphate(3-) + AMP + acetyl-CoA(4-) <=> CoA + acetate + ATP  (intracellular)
   Genes: MetaCyc_GC8S_693_MONOMER
   KEGG R00235

24. ATP:acetate phosphotransferase, EC 2.7.2.1, 2.7.2.15
   acetyl phosphate(2-) + ADP <=> acetate + ATP  (intracellular)
   KEGG R00315

25. 3-Hydroxypropionyl-CoA hydro-lyase, EC 4.2.1.116, 4.2.1.17
   H2O + acryloyl-CoA(4-) <=> 3-hydroxypropanoyl-CoA(4-)  (intracellular)
   Genes: CbuG_1422
   KEGG R03045